One subsystem of Stanieria-Cyanosphaera (paromita98/RECONSTRUCTION-OF-GENOME-SCALE-METABOLIC-MODEL), a genome-scale metabolic model of Stanieria cyanosphaera: 7 reactions and 1 gene.

- H2O + NAD + 2-Oxopropanal -> 2 H+ + Pyruvate + NADH in the cytosol. Pyruvaldehyde:NAD+ oxidoreductase (EC 1.2.1.22), encoded by NC_019748_1_2866264_2867790.
- H2O + NAD + L-Lactaldehyde -> 2 H+ + NADH + L-Lactate in the cytosol. (S)-lactaldehyde:NAD+ oxidoreductase (EC 1.2.1.21), encoded by NC_019748_1_2866264_2867790.
- NAD + L-Rhamnofuranose <-> H+ + NADH + L-Rhamno-1,4-lactone in the cytosol. L-Rhamnofuranose:NAD+ 1-oxidoreductase (EC 1.1.1.173), no gene assigned.
- H2O + L-Rhamno-1,4-lactone <-> H+ + L-Rhamnonate in the cytosol. L-rhamno-1,4-lactone lactonohydrolase (EC 3.1.1.65), no gene assigned.
- L-Rhamnonate -> H2O + 2-Dehydro-3-deoxy-L-rhamnonate in the cytosol. L-Rhamnonate hydro-lyase (EC 4.2.1.90), no gene assigned.
- NAD + L-Fucose <-> H+ + NADH + L-Fucono-1,5-lactone in the cytosol. L-fucose:NAD+ 1-oxidoreductase (EC 1.1.1.173), no gene assigned.
- H2O + L-Fucono-1,5-lactone -> H+ + L-Fuconate in the cytosol. L-fuconolactone hydrolase (EC 3.1.1.65), no gene assigned.

Subsystem: L-rhamnose degradation II